L-aspartate degradation I in an organism or community that the file does not name
Subsystem of 180_genome (pavan-kumar-s/community_modelling), a genome-scale metabolic model of an organism or community that the file does not name. It holds 7 reactions and 5 genes.

1. L-Aspartate:2-oxoglutarate aminotransferase, EC 2.6.1.1
   2-Oxoglutarate + L-Aspartate <-> L-Glutamate + Oxaloacetate  (cytosol)
   Genes: NODE_1_82255_83433 or NODE_1_886955_885795 or NODE_1_1849522_1850661

2. L-Phenylalanine:2-oxoglutarate aminotransferase, EC 2.6.1.1, 2.6.1.57, 2.6.1.27
   2-Oxoglutarate + L-Phenylalanine <-> L-Glutamate + Phenylpyruvate  (cytosol)
   Genes: NODE_1_82255_83433 or NODE_1_886955_885795 or NODE_1_1849522_1850661 or NODE_1_1700195_1699014 or NODE_1_455616_456815

3. L-Tyrosine:2-oxoglutarate aminotransferase, EC 2.6.1.1
   2-Oxoglutarate + L-Tyrosine <-> L-Glutamate + p-hydroxyphenylpyruvate  (cytosol)
   Genes: NODE_1_82255_83433 or NODE_1_886955_885795 or NODE_1_1849522_1850661 or NODE_1_1700195_1699014 or NODE_1_455616_456815

4. L-Cysteine:2-oxoglutarate aminotransferase, EC 2.6.1.1
   2-Oxoglutarate + L-Cysteine <-> L-Glutamate + Mercaptopyruvate  (cytosol)
   Genes: NODE_1_82255_83433 or NODE_1_886955_885795 or NODE_1_1849522_1850661

5. L-Cysteate:2-oxoglutarate aminotransferase, EC 2.6.1.1
   2-Oxoglutarate + L-Cysteate <-> L-Glutamate + 3-Sulfopyruvate  (cytosol)
   Genes: NODE_1_82255_83433 or NODE_1_886955_885795 or NODE_1_1849522_1850661

6. 3-Sulfino-L-alanine:2-oxoglutarate aminotransferase, EC 2.6.1.1
   2-Oxoglutarate + 3-Sulfinoalanine <-> L-Glutamate + 3-Sulfinopyruvate  (cytosol)
   Genes: NODE_1_82255_83433 or NODE_1_886955_885795 or NODE_1_1849522_1850661

7. L-erythro-4-Hydroxyglutamate:2-oxoglutarate aminotransferase, EC 2.6.1.1
   2-Oxoglutarate + (2S,4R)-2-amino-4-hydroxypentanedioate <-> L-Glutamate + (2R)-2-hydroxy-4-oxopentanedioate  (cytosol)
   Genes: NODE_1_82255_83433 or NODE_1_886955_885795 or NODE_1_1849522_1850661